A KEGG organism pathway
Organism: Legionella pneumophila subsp. pneumophila Philadelphia 1 (serogroup 1) (Prokaryotes > Bacteria > other Gammaproteobacteria > Legionella)
The steps and any description are KEGG's general ones. This genome's genes are matched to them by orthology.

[Reaction sequence 1]
(1) Pyruvate + Thiamin diphosphate => 2-(alpha-Hydroxyethyl)thiamine diphosphate. Pyruvate + Thiamin diphosphate <=> 2-(alpha-Hydroxyethyl)thiamine diphosphate + CO2 (R00014, EC 1.2.4.1). Catalysed by pyruvate dehydrogenase E1 component: aceE (lpg1504).
(2) 2-(alpha-Hydroxyethyl)thiamine diphosphate + Enzyme N6-(lipoyl)lysine <=> [Dihydrolipoyllysine-residue acetyltransferase] S-acetyldihydrolipoyllysine + Thiamin diphosphate (R03270, EC 1.2.4.1). Catalysed by pyruvate dehydrogenase E1 component: aceE.
(3) [Dihydrolipoyllysine-residue acetyltransferase] S-acetyldihydrolipoyllysine <=> Acetyl-CoA + Enzyme N6-(dihydrolipoyl)lysine. Acetyl-CoA + Enzyme N6-(dihydrolipoyl)lysine <=> CoA + [Dihydrolipoyllysine-residue acetyltransferase] S-acetyldihydrolipoyllysine (R02569, EC 2.3.1.12). Catalysed by pyruvate dehydrogenase E2 component (dihydrolipoyllysine-residue acetyltransferase): aceF (lpg1503).
Alternative to steps 1-3: Pyruvate => Acetyl-CoA. Pyruvate + CoA + NAD+ <=> Acetyl-CoA + CO2 + NADH + H+ (R00209, EC 1.2.1.104). Catalysed by pyruvate dehydrogenase E1 component: aceE; dihydrolipoyl dehydrogenase: lpdA (lpg1502); pyruvate dehydrogenase E2 component (dihydrolipoyllysine-residue acetyltransferase): aceF. Alternatively: 2 Reduced ferredoxin + Acetyl-CoA + CO2 + 2 H+ <=> 2 Oxidized ferredoxin + Pyruvate + CoA (R01196, EC 1.2.7.11). Catalysed by 2-oxoglutarate/2-oxoacid ferredoxin oxidoreductase subunit alpha: lpg0947; 2-oxoglutarate/2-oxoacid ferredoxin oxidoreductase subunit beta: korB (lpg0948).
(4) Enzyme N6-(dihydrolipoyl)lysine <=> Enzyme N6-(lipoyl)lysine. Enzyme N6-(dihydrolipoyl)lysine + NAD+ <=> Enzyme N6-(lipoyl)lysine + NADH + H+ (R07618, EC 1.8.1.4). Catalysed by dihydrolipoyl dehydrogenase: lpdA.

[Reaction sequence 2]
(1) Acetyl-CoA <=> Acetyl phosphate. Acetyl-CoA + Orthophosphate <=> CoA + Acetyl phosphate (R00230, EC 2.3.1.8). Catalysed by phosphate acetyltransferase: lpg2261.
(2) Acetyl phosphate <=> Acetate. ATP + Acetate <=> ADP + Acetyl phosphate (R00315, EC 2.7.2.1). Catalysed by acetate kinase: ackA2 (lpg2262).

[Reaction sequence 3]
(1) Phosphoenolpyruvate + CO2 => Oxaloacetate. Orthophosphate + Oxaloacetate <=> H2O + Phosphoenolpyruvate + CO2 (R00345, EC 4.1.1.31). Catalysed by phosphoenolpyruvate carboxylase: capP (lpg1607).
(2) Oxaloacetate <=> (S)-Malate. (S)-Malate + NAD+ <=> Oxaloacetate + NADH + H+ (R00342, EC 1.1.1.37). Catalysed by malate dehydrogenase: mdh (lpg2352).

[Further reactions]
(S)-Malate <=> Pyruvate + CO2. (S)-Malate + NADP+ <=> Pyruvate + CO2 + NADPH + H+ (R00216, EC 1.1.1.40). Catalysed by malate dehydrogenase (oxaloacetate-decarboxylating)(NADP+): lpg0651.
Pyruvate <=> Phosphoenolpyruvate. ATP + Pyruvate + H2O <=> AMP + Phosphoenolpyruvate + Orthophosphate (R00199, EC 2.7.9.2). Catalysed by pyruvate, water dikinase: lpg0805.
Phosphoenolpyruvate => Pyruvate. ATP + Pyruvate <=> ADP + Phosphoenolpyruvate (R00200, EC 2.7.1.40). Catalysed by pyruvate kinase: pykA (lpg0136).
Acetyl phosphate => Acetate. Acetyl phosphate + H2O <=> Acetate + Orthophosphate (R00317, EC 3.6.1.7). Catalysed by acylphosphatase: lpg1886.
Acetate <=> Acetyl adenylate. ATP + Acetate <=> Diphosphate + Acetyl adenylate (R00316, EC 6.2.1.1). Catalysed by acetyl-CoA synthetase: acsB (lpg0127).
Acetyl adenylate <=> Acetyl-CoA. Acetyl adenylate + CoA <=> AMP + Acetyl-CoA (R00236, EC 6.2.1.1). Catalysed by acetyl-CoA synthetase: acsB.
Acetyl-CoA => Acetoacetyl-CoA. 2 Acetyl-CoA <=> CoA + Acetoacetyl-CoA (R00238, EC 2.3.1.9). Catalysed by acetyl-CoA C-acetyltransferase: atoB (lpg1825), lpg1597.
(S)-Malate <=> Pyruvate. (S)-Malate + NAD+ <=> Pyruvate + CO2 + NADH + H+ (R00214, EC 1.1.1.38). Catalysed by malate dehydrogenase (oxaloacetate-decarboxylating): sfcA (lpg1280), maeA (lpg2971).
Pyruvate => Oxaloacetate. ATP + Pyruvate + HCO3- <=> ADP + Orthophosphate + Oxaloacetate (R00344, EC 6.4.1.1). Catalysed by pyruvate carboxylase subunit A: lpg2664; pyruvate carboxylase subunit B: lpg0466.
Acetyl-CoA => Malonyl-CoA. ATP + Acetyl-CoA + HCO3- <=> ADP + Orthophosphate + Malonyl-CoA (R00742, EC 6.4.1.2). Catalysed by acetyl-CoA carboxylase, biotin carboxylase subunit: accC (lpg0462); acetyl-CoA carboxylase carboxyl transferase subunit alpha: accA (lpg0785); acetyl-CoA carboxylase carboxyl transferase subunit beta: accD (lpg1341); acetyl-CoA carboxylase biotin carboxyl carrier protein: lpg0463.
Phosphoenolpyruvate => Pyruvate. Nucleoside triphosphate + Pyruvate <=> NDP + Phosphoenolpyruvate (R02320, EC 2.7.1.40). Catalysed by pyruvate kinase: pykA.
(S)-Malate <=> Fumarate. (S)-Malate <=> Fumarate + H2O (R01082, EC 4.2.1.2). Catalysed by fumarate hydratase, class II: fum (lpg2937).
Ethanol <=> Acetaldehyde. Ethanol + NADP+ <=> Acetaldehyde + NADPH + H+ (R00746, EC 1.1.1.2). Catalysed by alcohol dehydrogenase (NADP+): lpg0612.
Ethanol <=> Acetaldehyde. Ethanol + NAD+ <=> Acetaldehyde + NADH + H+ (R00754, EC 1.1.1.1). Catalysed by alcohol dehydrogenase, propanol-preferring: lpg2492.
(R)-S-Lactoylglutathione => (R)-Lactate. (R)-S-Lactoylglutathione + H2O <=> Glutathione + (R)-Lactate (R01736, EC 3.1.2.6). Catalysed by hydroxyacylglutathione hydrolase: lpg1295.
(R)-S-Lactoylglutathione <=> Methylglyoxal. (R)-S-Lactoylglutathione <=> Glutathione + Methylglyoxal (R02530, EC 4.4.1.5). Catalysed by lactoylglutathione lyase: gloA (lpg1882).

[Compounds on the reference map, across all species]
Pyruvate; Acetyl-CoA; Acetate; Oxaloacetate; Succinate; Formate; Thiamin diphosphate; Phosphoenolpyruvate; Malonyl-CoA; Acetaldehyde; Fumarate; (S)-Malate; (S)-Lactate; Acetyl phosphate; (R)-Lactate; Acetoacetyl-CoA; (S)-Lactaldehyde; Ethanol; Methylglyoxal; (R)-Lactaldehyde; (R)-2-Hydroxybutane-1,2,4-tricarboxylate; (R)-2-Ethylmalate; alpha-Isopropylmalate; Acetylenedicarboxylate; (R)-S-Lactoylglutathione; 2-Hydroxyethylenedicarboxylate; 2-(alpha-Hydroxyethyl)thiamine diphosphate; Acetyl adenylate; 2-Propylmalate; Enzyme N6-(lipoyl)lysine; Enzyme N6-(dihydrolipoyl)lysine; [Dihydrolipoyllysine-residue acetyltransferase] S-acetyldihydrolipoyllysine

Name of this pathway: Pyruvate metabolism - Legionella pneumophila subsp. pneumophila Philadelphia 1 (serogroup 1)
KEGG pathway lpn00620
Class: Metabolism > Carbohydrate metabolism

[Modules complete in this genome]
Phosphate acetyltransferase-acetate kinase pathway, acetyl-CoA => acetate (M00579)
CAM (Crassulacean acid metabolism), dark (M00168)
Pyruvate oxidation, pyruvate => acetyl-CoA (M00307)

[Related pathways]
Glycolysis / Gluconeogenesis; Citrate cycle (TCA cycle); Fatty acid biosynthesis; Alanine, aspartate and glutamate metabolism; Glycine, serine and threonine metabolism; Valine, leucine and isoleucine biosynthesis; Lysine biosynthesis; Glyoxylate and dicarboxylate metabolism; Propanoate metabolism; Butanoate metabolism; Nicotinate and nicotinamide metabolism
